# Methane metabolism - Chlamydia trachomatis L2b/795
KEGG pathway ctlb00680
Organism: Chlamydia trachomatis L2b/795 (Prokaryotes > Bacteria > Chlamydiota > Chlamydia)
The steps and any description are KEGG's general ones. This genome's genes are matched to them by orthology.
Class: Metabolism > Energy metabolism

Methane is metabolized principally by methanotrophs and methanogens in the global carbon cycle. Methanotrophs consume methane as the only source of carbon, while methanogens produce methane as a metabolic byproduct. Methylotrophs, which are microorganisms that can obtain energy for growth by oxidizing one-carbon compounds, such as methanol and methane, are situated between methanotrophs and methanogens. Methanogens can obtain energy for growth by converting a limited number of substrates to methane under anaerobic conditions. Three types of methanogenic pathways are known: CO2 to methane, methanol to methane, and acetate to methane. Methanogens use 2-mercaptoethanesulfonate (CoM; coenzyme M) as the terminal methyl carrier in methanogenesis and have four enzymes for CoM biosynthesis. Coenzyme B-Coenzyme M heterodisulfide reductase (Hdr), requiring for the final reaction steps of methanogenic pathway, is divided into two types: cytoplasmic HdrABC in most methanogens and membrane-bound HdrED in Methanosarcina species. In methanotrophs and methyltrophs methane is oxidized to form formaldehyde, which is at the diverging point for further oxidation to CO2 for energy source and assimilation for biosynthesis. There are three pathways that convert formaldehyde to C2 or C3 compounds: serine pathway, ribulose monophosphate pathway, and xylulose monophosphate pathway. The first two pathways are found in prokaryotes and the third is found in yeast. As a special case of methylotrophs, various amines can be used as carbon sources in trimethylamine metabolism.

## Reactions
  Glycine => L-Serine. 5,10-Methylenetetrahydrofolate + Glycine + H2O <=> Tetrahydrofolate + L-Serine (R00945, EC 2.1.2.1). Catalysed by glycine hydroxymethyltransferase: L2B795_00451.
  2-Phospho-D-glycerate <=> Phosphoenolpyruvate. 2-Phospho-D-glycerate <=> Phosphoenolpyruvate + H2O (R00658, EC 4.2.1.11). Catalysed by enolase 1/2/3: L2B795_00615.
  Oxaloacetate => (S)-Malate. (S)-Malate + NAD+ <=> Oxaloacetate + NADH + H+ (R00342, EC 1.1.1.37). Catalysed by malate dehydrogenase: L2B795_00390.
  (2R)-3-Sulfolactate => 3-Sulfopyruvate. (2R)-3-Sulfolactate + NAD+ <=> 3-Sulfopyruvate + NADH + H+ (R07136, EC 1.1.1.37). Catalysed by malate dehydrogenase: L2B795_00390.
  Glycerone phosphate <=> D-Fructose 1,6-bisphosphate. D-Fructose 1,6-bisphosphate <=> Glycerone phosphate + D-Glyceraldehyde 3-phosphate (R01068, EC 4.1.2.13). Catalysed by fructose-bisphosphate aldolase, class I: L2B795_00219.
  D-Fructose 6-phosphate => D-Fructose 1,6-bisphosphate. ATP + D-Fructose 6-phosphate <=> ADP + D-Fructose 1,6-bisphosphate (R00756, EC 2.7.1.11). Catalysed by 6-phosphofructokinase 1: L2B795_00207.
  L-Serine => 5,10-Methylenetetrahydromethanopterin. L-Serine + 5,6,7,8-Tetrahydromethanopterin <=> 5,10-Methylenetetrahydromethanopterin + Glycine + H2O (R09099, EC 2.1.2.1). Catalysed by glycine hydroxymethyltransferase: L2B795_00451.
  2-Phospho-D-glycerate <=> 3-Phospho-D-glycerate (R01518, EC 5.4.2.11). Catalysed by 2,3-bisphosphoglycerate-dependent phosphoglycerate mutase: L2B795_00762.

## Compounds on the reference map, across all species
CO2; Pyruvate; Acetyl-CoA; Acetate; Oxaloacetate; Glycine; Glyoxylate; Formate; L-Serine; Formaldehyde; Phosphoenolpyruvate; L-Tyrosine; D-Fructose 6-phosphate; Tetrahydrofolate; Glycerone phosphate; D-Glyceraldehyde 3-phosphate; Methanol; 5,10-Methylenetetrahydrofolate; (S)-Malate; Hydroxypyruvate; Glycerone; 3-Phospho-D-glycerate; D-Ribulose 5-phosphate; Methylamine; Acetyl phosphate; D-Xylulose 5-phosphate; CO; D-Glycerate; 2-Oxoadipate; D-Fructose 1,6-bisphosphate; Tyramine; Dimethylamine; Trimethylamine; Sulfoacetaldehyde; 2-Phospho-D-glycerate; Methanofuran; Coenzyme F420; Formylmethanofuran; O-Phospho-L-serine; S-Formylglutathione; N-Methyl-L-glutamate; Reduced coenzyme F420; Trimethylamine N-oxide; 5,6,7,8-Tetrahydromethanopterin; 5-Formyl-5,6,7,8-tetrahydromethanopterin; Methane; 3-Phosphonooxypyruvate; Coenzyme M; 2-(Methylthio)ethanesulfonate; 5,10-Methenyltetrahydromethanopterin; L-Malyl-CoA; 5,10-Methylenetetrahydromethanopterin; 5-Methyl-5,6,7,8-tetrahydromethanopterin; Coenzyme B; 5-Amino-6-(1-D-ribitylamino)uracil; Coenzyme M 7-mercaptoheptanoylthreonine-phosphate heterodisulfide; 3-Sulfopyruvate; D-arabino-Hex-3-ulose 6-phosphate; (2R)-O-Phospho-3-sulfolactate; (2R)-3-Sulfolactate; S-(Hydroxymethyl)glutathione; (R)-(Homo)2-citrate; 2-Oxopimelate; 2-Oxosuberate; 7-Oxoheptanoic acid; 7-Mercaptoheptanoic acid; 7-Mercaptoheptanoylthreonine; (-)-threo-Iso(homo)2-citrate; (R)-(Homo)3-citrate; (-)-threo-Iso(homo)3-citrate; 5-Methyl-H4SPT; Tetrahydrosarcinapterin; Coenzyme F420-3; Coenzyme F420-1; Coenzyme F420-0; 7,8-Didemethyl-8-hydroxy-5-deazariboflavin; (2S)-Lactyl-2-diphospho-5'-guanosine; (2S)-2-Phospholactate; cis-(Homo)2-aconitate; cis-(Homo)3-aconitate; gamma-Glutamyltyramine; (5-Formylfuran-3-yl)methyl phosphate; [5-(Aminomethyl)furan-3-yl]methyl phosphate; [5-(Aminomethyl)furan-3-yl]methyl diphosphate; (4-{4-[2-(gamma-L-Glutamylamino)ethyl]phenoxymethyl}furan-2-yl)methanamine; 5-Amino-5-(4-hydroxybenzyl)-6-(D-ribitylimino)-5,6-dihydrouracil; Dehydro coenzyme F420-0; Enolpyruvoyl-2-diphospho-5'-guanosine

## Related pathways
  Glycolysis / Gluconeogenesis; Pentose phosphate pathway; Glycine, serine and threonine metabolism; Lysine biosynthesis; Glyoxylate and dicarboxylate metabolism; Other carbon fixation pathways; Riboflavin metabolism; Folate biosynthesis; Sulfur metabolism
